# D-Amino acid metabolism - Neisseria meningitidis G2136 (serogroup B)
KEGG pathway nmd00470
Organism: Neisseria meningitidis G2136 (serogroup B) (Prokaryotes > Bacteria > Betaproteobacteria > Neisseria)
Genes are placed on KEGG's reference pathway by orthology. The organism may not use every step.
Only part of this genome's gene assignments is listed here.
Class: Metabolism > Metabolism of other amino acids

Reactions:
  L-Alanine <=> D-Alanine (R00401, EC 5.1.1.1). Catalysed by alanine racemase: alr (NMBG2136_1521).
  D-Glutamate => UDP-N-acetylmuramoyl-L-alanyl-D-glutamate. ATP + UDP-N-acetylmuramoyl-L-alanine + D-Glutamate <=> ADP + Orthophosphate + UDP-N-acetylmuramoyl-L-alanyl-D-glutamate (R02783, EC 6.3.2.9). Catalysed by UDP-N-acetylmuramoylalanine--D-glutamate ligase: murD (NMBG2136_1682).
  L-Glutamate <=> D-Glutamate (R00260, EC 5.1.1.3). Catalysed by glutamate racemase: murI (NMBG2136_1642).
  LL-2,6-Diaminoheptanedioate <=> meso-2,6-Diaminoheptanedioate (R02735, EC 5.1.1.7). Catalysed by diaminopimelate epimerase: dapF (NMBG2136_0712).
  meso-2,6-Diaminoheptanedioate => L-Lysine. meso-2,6-Diaminoheptanedioate <=> L-Lysine + CO2 (R00451, EC 4.1.1.20). Catalysed by diaminopimelate decarboxylase: lysA (NMBG2136_1870).
